AGORA2 Bacillus cereus G9842: Folate metabolism
Organism: Bacillus cereus G9842
29 reactions and 24 genes.

reaction | equation | compartment | EC | gene rule | PMID
ADCS: 4-amino-4-deoxychorismate synthase | chorismate + L-glutamine => 4-amino-4-deoxychorismate + L-glutamate | cytosol | 2.6.1.85 | 405531.7.65_22.peg or 405531.7.66_21.peg | -
ADCL: 4-aminobenzoate synthase | 4-amino-4-deoxychorismate => 4-Aminobenzoate + H+ + Pyruvate | cytosol | 4.1.3.38 | 405531.7.67.peg | -
DHPS: dihydropteroate synthase | 2-Amino-4-hydroxy-6-hydroxymethyl-7,8-dihydropteridine + 4-Aminobenzoate => Dihydropteroate + H2O | cytosol | 2.5.1.15 | 6666666.58845.peg.69 | -
DHFS: dihydrofolate synthase | ATP + Dihydropteroate + L-glutamate => ADP + 7,8-Dihydrofolate + H+ + phosphate | cytosol | 6.3.2.12 | 405531.7.4491_11_19.peg | -
DHFOR2: dihydrofolate reductase | 7,8-Dihydrofolate + NADP+ <=> Folate + NADPH | cytosol | 1.5.1.3 | 6666666.58845.peg.2079 or 6666666.58845.peg.573 | -
DHFR: Dihydrofolate Reductase | 7,8-Dihydrofolate + H+ + NADPH <=> NADP+ + 5,6,7,8-Tetrahydrofolate | cytosol | 1.5.1.3 | 405531.7.2077_12.peg or 405531.7.575_12.peg or 405531.7.68_16.peg | -
FPGS: Folylpolyglutamate Synthetase | ATP + 4 L-glutamate + 5,6,7,8-Tetrahydrofolate => pentaglutamyl folate (THF) + ADP + 3 H2O + H+ + phosphate | cytosol | 6.3.2.17 | 6666666.58845.peg.4491 | -
FPGS_tm: TetrahydrofolateL-glutamate gamma-ligase (ADP-forming) | ATP + L-glutamate + 5,6,7,8-Tetrahydrofolate => ADP + H+ + phosphate + Tetrahydrofolyl-[Glu](2) | cytosol | 6.3.2.17 | 405531.7.4491_11_19.peg | -
FTHFL: Formate-Tetrahydrofolate Ligase | ATP + Formate + 5,6,7,8-Tetrahydrofolate => 10-Formyltetrahydrofolate + ADP + phosphate | cytosol | 6.3.2.17 | 6666666.58845.peg.1984 | -
FPGS7: Folylpolyglutamate Synthetase (10Fthf) | 10-Formyltetrahydrofolate + ATP + 4 L-glutamate => 10-formyltetrahydrofolate-[Glu](5) + ADP + 3 H2O + H+ + phosphate | cytosol | 6.3.2.17 | 6666666.58845.peg.4498 and 6666666.58845.peg.4498 | -
MTHFC: Methenyltetrahydrofolate Cyclohydrolase | H2O + 5,10-Methenyltetrahydrofolate <=> 10-Formyltetrahydrofolate + H+ | cytosol | 3.5.4.9 | (6666666.58845.peg.4216 and 6666666.58845.peg.4216) or 6666666.58845.peg.1984 | -
GLUFORT: Glutamate formiminotransferase (EC 2.1.2.5) @ Glutamate formyltransferase | 5-Formiminotetrahydrofolate + L-glutamate <=> N-Formimidoyl-L-glutamate + H+ + 5,6,7,8-Tetrahydrofolate | cytosol | 2.1.2.5 | - | -
DHPS2: dihydropteroate synthase | 4-Aminobenzoate + 6-hydroxymethyl-dihydropterin pyrophosphate => Dihydropteroate + Diphosphate | cytosol | 2.5.1.15 | 6666666.58845.peg.68 | -
FOLD3: dihydropteroate synthase | 2-Amino-4-hydroxy-6-hydroxymethyl-7,8-dihydropteridine diphosphate + 4-Aminobenzoate => Dihydropteroate + Diphosphate | cytosol | 2.5.1.15 | 405531.7.68_16.peg | -
AKP1: alkaline phosphatase (Dihydroneopterin) | 7,8-dihydroneopterin 3-triphosphate(4-) + 3 H2O => Dihydroneopterin + 2 H+ + 3 phosphate | cytosol | 3.1.3.1 | 6666666.58845.peg.2938 or 6666666.58845.peg.4387 | -
DHNPA: dihydroneopterin aldolase | Dihydroneopterin => 2-Amino-4-hydroxy-6-hydroxymethyl-7,8-dihydropteridine + glycolaldehyde | cytosol | 4.1.2.25 | 405531.7.69_7.peg | -
HPPK: 2-amino-4-hydroxy-6-hydroxymethyldihydropteridine diphosphokinase | 2-Amino-4-hydroxy-6-hydroxymethyl-7,8-dihydropteridine + ATP => 2-Amino-4-hydroxy-6-hydroxymethyl-7,8-dihydropteridine diphosphate + AMP + H+ | cytosol | 2.7.6.3 | 405531.7.70.peg | -
DHNPA2: dihydroneopterin aldolase | Dihydroneopterin => 6-hydroxymethyl dihydropterin + glycolaldehyde | cytosol | 4.1.2.25 | 6666666.58845.peg.69 | -
HPPK2: 6-hydroxymethyl-dihydropterin pyrophosphokinase | 6-hydroxymethyl dihydropterin + ATP => 6-hydroxymethyl-dihydropterin pyrophosphate + AMP + H+ | cytosol | 2.7.6.3 | 6666666.58845.peg.70 | -
DAPMDH: Meso-diaminopimelate D-dehydrogenase | meso-2,6-Diaminoheptanedioate + H2O + NADP+ <=> H+ + L-2-Amino-6-oxopimelate + NADPH + Ammonium | cytosol | 1.4.1.16 | 405531.7.1319.peg | -
DNTPPA: Dihydroneopterin triphosphate pyrophosphatase | 7,8-dihydroneopterin 3-triphosphate(4-) + H2O => Dihydroneopterin monophosphate + H+ + Diphosphate | cytosol | 3.6.1.- | - | -
DNMPPA: Dihydroneopterin monophosphate dephosphorylase | Dihydroneopterin monophosphate + H2O => Dihydroneopterin + phosphate | cytosol | 3.6.1.- | - | -
FTHFCL: 5-Formethyltetrahydrofolate Cyclo-Ligase | 5-formyltetrahydrofolate(2-) + ATP => ADP + 5,10-Methenyltetrahydrofolate + phosphate | cytosol | 6.3.3.2 | 6666666.58845.peg.4305 | -
MTHFD: Methylenetetrahydrofolate Dehydrogenase (NADP) | 5,10-Methylenetetrahydrofolate + NADP+ <=> 5,10-Methenyltetrahydrofolate + NADPH | cytosol | 1.5.1.5 | 6666666.58845.peg.4216 and 6666666.58845.peg.4216 | -
METFR: methylenetetrahydrofolate reductase NADPH2 | 5-Methyltetrahydrofolate + NADP+ <=> 2 H+ + 5,10-Methylenetetrahydrofolate + NADPH | cytosol | 1.5.1.20 | 6666666.58845.peg.4295 | -
r0120: GTP 7, 8-8, 9-Dihydrolase | GTP + H2O => Formamidopyrimidine nucleoside triphosphate | cytosol | 3.5.4.16 | 6666666.58845.peg.1413 | -
r0775: Formamidopyrimidine Nucleoside Triphosphate 7, 8-8, 9-Dihydrolase | Formamidopyrimidine nucleoside triphosphate + H2O => 2,5-Diaminopyrimidine nucleoside triphosphate + Formate + H+ | cytosol | 3.5.4.16 | 6666666.58845.peg.1413 | -
r0777: GTP 7, 8-8, 9-Dihydrolase | 2,5-Diaminopyrimidine nucleoside triphosphate => 2,5-Diamino-6-(5-triphosphoryl-3,4-trihydroxy-2-oxopentyl)- amino-4-oxopyrimidine | cytosol | 3.5.4.16 | 6666666.58845.peg.1413 | -
r0708: 2-Amino-4-Hydroxy-6- (Erythro-1, 2, 3-Trihydroxypropyl) Dihydropteridine Triphosphate 7, 8-8, 9-Dihydrolase | 7,8-dihydroneopterin 3-triphosphate(4-) + H2O => 2,5-Diamino-6-(5-triphosphoryl-3,4-trihydroxy-2-oxopentyl)- amino-4-oxopyrimidine | cytosol | 3.5.4.16 | 6666666.58845.peg.1413 | -